# Metabolic pathways - Streptomyces laculatispora (part 2 of 5)
KEGG pathway slai01100
Organism: Streptomyces laculatispora (Prokaryotes > Bacteria > Actinomycetota > Streptomyces)
Derived from the reference map by orthology, which does not show that the pathway is active here.
Only part of this genome's gene assignments is listed here.

## Glycine cleavage system (module M00621, complete in this genome)
(4) From the substrate of step 2: Glycine + Tetrahydrofolate <=> Ammonia + 5,10-Methylenetetrahydrofolate. Glycine + Tetrahydrofolate + NAD+ <=> 5,10-Methylenetetrahydrofolate + Ammonia + CO2 + NADH + H+ (R01221, EC 1.4.1.27). Catalysed by glycine cleavage system P protein (glycine dehydrogenase): gcvP; dihydrolipoyl dehydrogenase: lpdA; glycine cleavage system T protein (aminomethyltransferase): gcvT; glycine cleavage system H protein: gcvH (P8A22_11255).

## dTDP-L-Rha biosynthesis, Glc-1P => dTDP-L-Rha (module M00793, complete in this genome)
(1) D-Glucose 1-phosphate <=> dTDP-glucose. dTTP + D-Glucose 1-phosphate <=> Diphosphate + dTDP-glucose (R02328, EC 2.7.7.24). Catalysed by glucose-1-phosphate thymidylyltransferase: P8A22_08920, P8A22_09000, P8A22_26380.
(2) dTDP-glucose <=> dTDP-4-oxo-6-deoxy-D-glucose. dTDP-glucose <=> dTDP-4-oxo-6-deoxy-D-glucose + H2O (R06513, EC 4.2.1.46). Catalysed by dTDP-glucose 4,6-dehydratase: rfbB (P8A22_08995), rfbB (P8A22_26385).
(3) dTDP-4-oxo-6-deoxy-D-glucose <=> dTDP-4-dehydro-beta-L-rhamnose (R06514, EC 5.1.3.13). Catalysed by dTDP-4-dehydrorhamnose 3,5-epimerase: rfbC (P8A22_26395).
(4) dTDP-4-dehydro-beta-L-rhamnose <=> dTDP-L-rhamnose. dTDP-L-rhamnose + NADP+ <=> dTDP-4-dehydro-beta-L-rhamnose + NADPH + H+ (R02777, EC 1.1.1.133). Catalysed by dTDP-4-dehydrorhamnose reductase: rfbD (P8A22_26390).

## Lipoic acid biosynthesis, plants and bacteria, octanoyl-ACP => dihydrolipoyl-E2/H (module M00881, complete in this genome)
(1) Octanoyl-[acp] <=> [Lipoyl-carrier protein E2]-N6-octanoyl-L-lysine. Octanoyl-[acp] + Lipoyl-carrier protein E2 <=> [Lipoyl-carrier protein E2]-N6-octanoyl-L-lysine + Acyl-carrier protein (R12427, EC 2.3.1.181). Catalysed by lipoyl(octanoyl) transferase: lipB (P8A22_28275).
(2) [Lipoyl-carrier protein E2]-N6-octanoyl-L-lysine <=> Enzyme N6-(dihydrolipoyl)lysine. [Lipoyl-carrier protein E2]-N6-octanoyl-L-lysine + [Fe-S] cluster scaffold protein carrying a [4Fe-4S]2+ cluster + 2 S-Adenosyl-L-methionine + 2 Reduced [2Fe-2S] ferredoxin + 8 H+ <=> Enzyme N6-(dihydrolipoyl)lysine + [Fe-S] cluster scaffold protein + 2 Hydrogen sulfide + 4 Fe2+ + 2 L-Methionine + 2 5'-Deoxyadenosine + 2 Oxidized [2Fe-2S] ferredoxin (R12423, EC 2.8.1.8). Catalysed by lipoyl synthase: lipA (P8A22_28270).
(3) From the substrate of step 1: Octanoyl-[acp] <=> [Glycine cleavage system H]-N6-octanoyl-L-lysine. Octanoyl-[acp] + Glycine cleavage system H <=> [Glycine cleavage system H]-N6-octanoyl-L-lysine + Acyl-carrier protein (R12428, EC 2.3.1.181). Catalysed by lipoyl(octanoyl) transferase: lipB.
(4) [Glycine cleavage system H]-N6-octanoyl-L-lysine <=> Dihydrolipoylprotein. [Glycine cleavage system H]-N6-octanoyl-L-lysine + [Fe-S] cluster scaffold protein carrying a [4Fe-4S]2+ cluster + 2 S-Adenosyl-L-methionine + 2 Reduced [2Fe-2S] ferredoxin + 8 H+ <=> Dihydrolipoylprotein + [Fe-S] cluster scaffold protein + 2 Hydrogen sulfide + 4 Fe2+ + 2 L-Methionine + 2 5'-Deoxyadenosine + 2 Oxidized [2Fe-2S] ferredoxin (R12424, EC 2.8.1.8). Catalysed by lipoyl synthase: lipA.

## Pyrimidine deoxyribonucleotide biosynthesis, UDP => dTTP (module M00938, complete in this genome)
(1) UDP <=> dUDP. Reaction R02018.
(2) dUDP <=> dUTP. ATP + dUDP <=> ADP + dUTP (R02331, EC 2.7.4.6). Catalysed by nucleoside-diphosphate kinase: ndk (P8A22_26280).
(3) dUTP <=> dUMP. dUTP + H2O <=> dUMP + Diphosphate (R02100, EC 3.6.1.23). Catalysed by dUTP diphosphatase: dut (P8A22_09145).
(4) dUMP <=> dTMP. 5,10-Methylenetetrahydrofolate + dUMP + NADPH + H+ <=> Tetrahydrofolate + dTMP + NADP+ (R06613, EC 2.1.1.148). Catalysed by thymidylate synthase (FAD): thyX (P8A22_09845).
(5) dTMP <=> dTDP. Reaction R02094.
(6) dTDP <=> dTTP. ATP + dTDP <=> ADP + dTTP (R02093, EC 2.7.4.6). Catalysed by nucleoside-diphosphate kinase: ndk.

## Serine biosynthesis, glycerate-3P => serine (module M00020, complete in this genome)
(1) 3-Phospho-D-glycerate <=> 3-Phosphonooxypyruvate. 3-Phospho-D-glycerate + NAD+ <=> 3-Phosphonooxypyruvate + NADH + H+ (R01513, EC 1.1.1.95). Catalysed by D-3-phosphoglycerate dehydrogenase / 2-oxoglutarate reductase: serA (P8A22_11030).
(2) 3-Phosphonooxypyruvate <=> O-Phospho-L-serine. O-Phospho-L-serine + 2-Oxoglutarate <=> 3-Phosphonooxypyruvate + L-Glutamate (R04173, EC 2.6.1.52). Catalysed by phosphoserine aminotransferase: serC (P8A22_16885).
(3) O-Phospho-L-serine <=> L-Serine. O-Phospho-L-serine + H2O <=> L-Serine + Orthophosphate (R00582, EC 3.1.3.3). Catalysed by phosphoserine phosphatase: serB (P8A22_30445).

## C10-C20 isoprenoid biosynthesis, bacteria (module M00364, complete in this genome)
(1) Dimethylallyl diphosphate + Isopentenyl diphosphate <=> Geranyl diphosphate. Dimethylallyl diphosphate + Isopentenyl diphosphate <=> Diphosphate + Geranyl diphosphate (R01658, EC 2.5.1.1). Catalysed by geranylgeranyl diphosphate synthase, type I: P8A22_01870, P8A22_04080, P8A22_12540, P8A22_34525, P8A22_35170.
(2) Geranyl diphosphate + Isopentenyl diphosphate <=> trans,trans-Farnesyl diphosphate. Geranyl diphosphate + Isopentenyl diphosphate <=> Diphosphate + trans,trans-Farnesyl diphosphate (R02003, EC 2.5.1.10). Catalysed by geranylgeranyl diphosphate synthase, type I: P8A22_01870, P8A22_04080, P8A22_12540, P8A22_34525, P8A22_35170.
(3) trans,trans-Farnesyl diphosphate + Isopentenyl diphosphate <=> Geranylgeranyl diphosphate. trans,trans-Farnesyl diphosphate + Isopentenyl diphosphate <=> Diphosphate + Geranylgeranyl diphosphate (R02061, EC 2.5.1.29). Catalysed by geranylgeranyl diphosphate synthase, type I: P8A22_01870, P8A22_04080, P8A22_12540, P8A22_34525, P8A22_35170.

## Pantothenate biosynthesis, valine/L-aspartate => pantothenate (module M00119, complete in this genome)
(1) L-Valine <=> 3-Methyl-2-oxobutanoic acid. Reaction R01214 (P8A22_32255), as in step 5 of module M00019.
(2) 3-Methyl-2-oxobutanoic acid <=> 2-Dehydropantoate. 5,10-Methylenetetrahydrofolate + 3-Methyl-2-oxobutanoic acid + H2O <=> Tetrahydrofolate + 2-Dehydropantoate (R01226, EC 2.1.2.11). Catalysed by 3-methyl-2-oxobutanoate hydroxymethyltransferase: panB (P8A22_28000).
(3) 2-Dehydropantoate <=> (R)-Pantoate. Reaction R02472.
(4) New starting compound: L-Aspartate <=> beta-Alanine. Reaction R00489.
(5) (R)-Pantoate + beta-Alanine <=> Pantothenate. ATP + (R)-Pantoate + beta-Alanine <=> AMP + Diphosphate + Pantothenate (R02473, EC 6.3.2.1). Catalysed by pantoate--beta-alanine ligase: panC (P8A22_21995).

## UDP-Glc biosynthesis, Glc => UDP-Glc (module M00549, complete in this genome)
(1) alpha-D-Glucose <=> alpha-D-Glucose 6-phosphate. Reaction R01786 (P8A22_06375, P8A22_07170, P8A22_17495, P8A22_28600, P8A22_35080), as in step 1 of module M00001.
(2) alpha-D-Glucose 6-phosphate <=> D-Glucose 1-phosphate. D-Glucose 1-phosphate <=> alpha-D-Glucose 6-phosphate (R00959, EC 5.4.2.2). Catalysed by phosphoglucomutase: pgm (P8A22_35870).
(3) D-Glucose 1-phosphate <=> UDP-glucose. UTP + D-Glucose 1-phosphate <=> Diphosphate + UDP-glucose (R00289, EC 2.7.7.9). Catalysed by UTP--glucose-1-phosphate uridylyltransferase: galU (P8A22_23025), galU (P8A22_26335).

## Galactose degradation, Leloir pathway, galactose => alpha-D-glucose-1P (module M00632, complete in this genome)
(1) D-Galactose <=> alpha-D-Galactose (R10619, EC 5.1.3.3). Catalysed by aldose 1-epimerase: P8A22_27085.
(2) alpha-D-Galactose <=> alpha-D-Galactose 1-phosphate. ATP + alpha-D-Galactose <=> ADP + alpha-D-Galactose 1-phosphate (R01092, EC 2.7.1.6). Catalysed by galactokinase: galK (P8A22_23380).
(3) alpha-D-Galactose 1-phosphate + UDP-glucose <=> UDP-alpha-D-galactose + D-Glucose 1-phosphate. UDP-glucose + alpha-D-Galactose 1-phosphate <=> D-Glucose 1-phosphate + UDP-alpha-D-galactose (R00955, EC 2.7.7.12). Catalysed by UDPglucose--hexose-1-phosphate uridylyltransferase: galT (P8A22_23370).
(4) UDP-alpha-D-galactose <=> UDP-glucose. Reaction R00291.

## Leucine biosynthesis, 2-oxoisovalerate => 2-oxoisocaproate (module M00432, complete in this genome)
(1) 3-Methyl-2-oxobutanoic acid + Acetyl-CoA <=> alpha-Isopropylmalate. alpha-Isopropylmalate + CoA <=> Acetyl-CoA + 3-Methyl-2-oxobutanoic acid + H2O (R01213, EC 2.3.3.13). Catalysed by 2-isopropylmalate synthase: P8A22_25310.
(2) alpha-Isopropylmalate => (2R,3S)-3-Isopropylmalate. alpha-Isopropylmalate <=> 2-Isopropylmaleate + H2O (R03968, EC 4.2.1.33). Catalysed by 3-isopropylmalate/(R)-2-methylmalate dehydratase large subunit: leuC (P8A22_10640); 3-isopropylmalate/(R)-2-methylmalate dehydratase small subunit: leuD (P8A22_10635). Then: (2R,3S)-3-Isopropylmalate <=> 2-Isopropylmaleate + H2O (R04001, EC 4.2.1.33). Catalysed by 3-isopropylmalate/(R)-2-methylmalate dehydratase large subunit: leuC; 3-isopropylmalate/(R)-2-methylmalate dehydratase small subunit: leuD.
(3) (2R,3S)-3-Isopropylmalate <=> 4-Methyl-2-oxopentanoate. Reaction R04426 then R01652.

## Pyruvate oxidation, pyruvate => acetyl-CoA (module M00307, complete in this genome)
(1) Pyruvate + Thiamin diphosphate => 2-(alpha-Hydroxyethyl)thiamine diphosphate. Pyruvate + Thiamin diphosphate <=> 2-(alpha-Hydroxyethyl)thiamine diphosphate + CO2 (R00014, EC 1.2.4.1, 2.2.1.6). Catalysed by pyruvate dehydrogenase E1 component: aceE (P8A22_27220), aceE (P8A22_28320); acetolactate synthase I/III small subunit: ilvN.
(2) 2-(alpha-Hydroxyethyl)thiamine diphosphate + Enzyme N6-(lipoyl)lysine <=> [Dihydrolipoyllysine-residue acetyltransferase] S-acetyldihydrolipoyllysine + Thiamin diphosphate (R03270, EC 1.2.4.1). Catalysed by pyruvate dehydrogenase E1 component: aceE.
(3) [Dihydrolipoyllysine-residue acetyltransferase] S-acetyldihydrolipoyllysine => Acetyl-CoA + Enzyme N6-(dihydrolipoyl)lysine. Acetyl-CoA + Enzyme N6-(dihydrolipoyl)lysine <=> CoA + [Dihydrolipoyllysine-residue acetyltransferase] S-acetyldihydrolipoyllysine (R02569, EC 2.3.1.12). Catalysed by pyruvate dehydrogenase E2 component (dihydrolipoyllysine-residue acetyltransferase): sucB (P8A22_28330).
- Alternative to steps 1-3: Pyruvate <=> Acetyl-CoA. Pyruvate + CoA + NAD+ <=> Acetyl-CoA + CO2 + NADH + H+ (R00209, EC 1.2.1.104). Catalysed by pyruvate dehydrogenase E1 component: aceE; dihydrolipoyl dehydrogenase: lpdA; pyruvate dehydrogenase E2 component (dihydrolipoyllysine-residue acetyltransferase): sucB. Alternatively: 2 Reduced ferredoxin + Acetyl-CoA + CO2 + 2 H+ <=> 2 Oxidized ferredoxin + Pyruvate + CoA (R01196, EC 1.2.7.11). Catalysed by 2-oxoglutarate/2-oxoacid ferredoxin oxidoreductase subunit alpha: P8A22_15990; 2-oxoglutarate/2-oxoacid ferredoxin oxidoreductase subunit beta: P8A22_15995.
(4) Enzyme N6-(dihydrolipoyl)lysine <=> Enzyme N6-(lipoyl)lysine. Reaction R07618 (lpdA), as in step 3 of module M00011.

## UDP-GlcNAc biosynthesis, prokaryotes, Fru-6P => UDP-GlcNAc (module M00909, complete in this genome)
(1) D-Fructose 6-phosphate <=> D-Glucosamine 6-phosphate. Reaction R00768.
(2) D-Glucosamine 6-phosphate <=> alpha-D-Glucosamine 1-phosphate. alpha-D-Glucosamine 1-phosphate <=> D-Glucosamine 6-phosphate (R02060, EC 5.4.2.10). Catalysed by phosphoglucosamine mutase: glmM (P8A22_15405).
(3) alpha-D-Glucosamine 1-phosphate <=> N-Acetyl-alpha-D-glucosamine 1-phosphate. Acetyl-CoA + alpha-D-Glucosamine 1-phosphate <=> CoA + N-Acetyl-alpha-D-glucosamine 1-phosphate (R05332, EC 2.3.1.157). Catalysed by bifunctional UDP-N-acetylglucosamine pyrophosphorylase / glucosamine-1-phosphate N-acetyltransferase: glmU (P8A22_23460).
(4) N-Acetyl-alpha-D-glucosamine 1-phosphate <=> UDP-N-acetyl-alpha-D-glucosamine. UTP + N-Acetyl-alpha-D-glucosamine 1-phosphate <=> Diphosphate + UDP-N-acetyl-alpha-D-glucosamine (R00416, EC 2.7.7.23). Catalysed by bifunctional UDP-N-acetylglucosamine pyrophosphorylase / glucosamine-1-phosphate N-acetyltransferase: glmU.

## Ornithine-ammonia cycle (module M00978, complete in this genome)
(1) Ammonia <=> L-Glutamine. ATP + L-Glutamate + Ammonia <=> ADP + Orthophosphate + L-Glutamine (R00253, EC 6.3.1.2). Catalysed by glutamine synthetase: glnA (P8A22_28055), glnII (P8A22_28205), glnA (P8A22_28250), P8A22_31850.
(2) L-Glutamine <=> Carbamoyl phosphate. 2 ATP + L-Glutamine + HCO3- + H2O <=> 2 ADP + Orthophosphate + L-Glutamate + Carbamoyl phosphate (R00575, EC 6.3.5.5). Catalysed by carbamoyl-phosphate synthase large subunit: carB (P8A22_32635); carbamoyl-phosphate synthase small subunit: carA (P8A22_32630).
(3) Carbamoyl phosphate <=> L-Citrulline. Reaction R01398.
(4) L-Citrulline <=> N-(L-Arginino)succinate. Reaction R01954.
(5) N-(L-Arginino)succinate <=> L-Arginine. N-(L-Arginino)succinate <=> Fumarate + L-Arginine (R01086, EC 4.3.2.1). Catalysed by argininosuccinate lyase: argH (P8A22_32110), argH (P8A22_33490).
(6) L-Arginine <=> CO2 + Ammonia. Reaction R13308.

## Adenine ribonucleotide biosynthesis, IMP => ADP,ATP (module M00049, complete in this genome)
(1) IMP <=> N6-(1,2-Dicarboxyethyl)-AMP. Reaction R01135.
(2) N6-(1,2-Dicarboxyethyl)-AMP <=> AMP. N6-(1,2-Dicarboxyethyl)-AMP <=> Fumarate + AMP (R01083, EC 4.3.2.2). Catalysed by adenylosuccinate lyase: purB.
(3) AMP => ADP. Reaction R00127 or R00333.
(4) ADP <=> ATP. ATP + NDP <=> ADP + Nucleoside triphosphate (R00331, EC 2.7.4.6). Catalysed by nucleoside-diphosphate kinase: ndk.

## Proline biosynthesis, glutamate => proline (module M00015, complete in this genome)
(1) L-Glutamate <=> L-Glutamyl 5-phosphate. ATP + L-Glutamate <=> ADP + L-Glutamyl 5-phosphate (R00239, EC 2.7.2.11). Catalysed by glutamate 5-kinase: proB (P8A22_26400).
(2) L-Glutamyl 5-phosphate <=> L-Glutamate 5-semialdehyde. Reaction R03313.
(3) L-Glutamate 5-semialdehyde <=> (S)-1-Pyrroline-5-carboxylate. L-Glutamate 5-semialdehyde <=> (S)-1-Pyrroline-5-carboxylate + H2O (R03314). Non-enzymatic.
(4) (S)-1-Pyrroline-5-carboxylate <=> L-Proline. L-Proline + NADP+ <=> (S)-1-Pyrroline-5-carboxylate + NADPH + H+ (R01251, EC 1.5.1.2). Catalysed by pyrroline-5-carboxylate reductase: proC (P8A22_22175).

## Assimilatory sulfate reduction, sulfate => H2S (module M00176, complete in this genome)
(1) Sulfate <=> Adenylyl sulfate. ATP + Sulfate <=> Diphosphate + Adenylyl sulfate (R00529, EC 2.7.7.4). Catalysed by sulfate adenylyltransferase subunit 2: cysD (P8A22_07270).
(2) Adenylyl sulfate <=> 3'-Phosphoadenylyl sulfate. ATP + Adenylyl sulfate <=> ADP + 3'-Phosphoadenylyl sulfate (R00509, EC 2.7.1.25). Catalysed by adenylylsulfate kinase: cysC (P8A22_07265).
(3) 3'-Phosphoadenylyl sulfate <=> Sulfite. Reaction R02021.
(4) Sulfite <=> Hydrogen sulfide. Reaction R00858 or R00859.

## Tetrahydrofolate biosynthesis, GTP => THF (module M00126, partly present)
(1) GTP <=> Formamidopyrimidine nucleoside triphosphate. GTP + H2O <=> Formamidopyrimidine nucleoside triphosphate (R00428, EC 3.5.4.16). Catalysed by GTP cyclohydrolase IA: folE (P8A22_21895).
(2) Formamidopyrimidine nucleoside triphosphate <=> 2,5-Diaminopyrimidine nucleoside triphosphate. Formamidopyrimidine nucleoside triphosphate + H2O <=> 2,5-Diaminopyrimidine nucleoside triphosphate + Formate (R05046, EC 3.5.4.16). Catalysed by GTP cyclohydrolase IA: folE.
(3) 2,5-Diaminopyrimidine nucleoside triphosphate <=> 2,5-Diamino-6-(5'-triphosphoryl-3',4'-trihydroxy-2'-oxopentyl)-amino-4-oxopyrimidine (R05048, EC 3.5.4.16). Catalysed by GTP cyclohydrolase IA: folE.
(4) 2,5-Diamino-6-(5'-triphosphoryl-3',4'-trihydroxy-2'-oxopentyl)-amino-4-oxopyrimidine <=> 7,8-Dihydroneopterin 3'-triphosphate. 7,8-Dihydroneopterin 3'-triphosphate + H2O <=> 2,5-Diamino-6-(5'-triphosphoryl-3',4'-trihydroxy-2'-oxopentyl)-amino-4-oxopyrimidine (R04639, EC 3.5.4.16). Catalysed by GTP cyclohydrolase IA: folE.
(5) 7,8-Dihydroneopterin 3'-triphosphate <=> Dihydroneopterin phosphate. Reaction R04638.
(6) Dihydroneopterin phosphate <=> 7,8-Dihydroneopterin. Reaction R04621.
- Alternative to steps 5-6: 7,8-Dihydroneopterin 3'-triphosphate <=> 7,8-Dihydroneopterin. 7,8-Dihydroneopterin 3'-triphosphate + 3 H2O <=> 7,8-Dihydroneopterin + 3 Orthophosphate (R04620, EC 3.1.3.1). Catalysed by alkaline phosphatase D: P8A22_27855, P8A22_33985.
(7) 7,8-Dihydroneopterin <=> 6-(Hydroxymethyl)-7,8-dihydropterin. 7,8-Dihydroneopterin <=> Glycolaldehyde + 6-(Hydroxymethyl)-7,8-dihydropterin (R03504, EC 4.1.2.25). Catalysed by 7,8-dihydroneopterin aldolase/epimerase/oxygenase: folB (P8A22_21910).
(8) 6-(Hydroxymethyl)-7,8-dihydropterin <=> 6-Hydroxymethyl-7,8-dihydropterin diphosphate. ATP + 6-(Hydroxymethyl)-7,8-dihydropterin <=> AMP + 6-Hydroxymethyl-7,8-dihydropterin diphosphate (R03503, EC 2.7.6.3). Catalysed by 2-amino-4-hydroxy-6-hydroxymethyldihydropteridine diphosphokinase: folK (P8A22_21905).
(9) From the product of step 7: 6-(Hydroxymethyl)-7,8-dihydropterin <=> Dihydropteroate. 6-(Hydroxymethyl)-7,8-dihydropterin + 4-Aminobenzoate <=> Dihydropteroate + H2O (R03066, EC 2.5.1.15). Catalysed by dihydropteroate synthase: folP (P8A22_21920).
(10) From the product of step 8: 6-Hydroxymethyl-7,8-dihydropterin diphosphate <=> Dihydropteroate. 6-Hydroxymethyl-7,8-dihydropterin diphosphate + 4-Aminobenzoate <=> Diphosphate + Dihydropteroate (R03067, EC 2.5.1.15). Catalysed by dihydropteroate synthase: folP.
(11) Dihydropteroate <=> Dihydrofolate. Reaction R02237.
(12) Dihydrofolate <=> Tetrahydrofolate. Reaction R00936 or R00939.

## Reductive citrate cycle (Arnon-Buchanan cycle) (module M00173, partly present)
(1) Acetyl-CoA <=> Pyruvate. Reaction R01196 (P8A22_15990, P8A22_15995), as in the alternative to steps 1-3 of module M00307.
(2) Pyruvate <=> Phosphoenolpyruvate. ATP + Pyruvate + Orthophosphate <=> AMP + Phosphoenolpyruvate + Diphosphate (R00206, EC 2.7.9.1). Catalysed by pyruvate, orthophosphate dikinase: ppdK (P8A22_26790).
(3) Phosphoenolpyruvate <=> Oxaloacetate. Orthophosphate + Oxaloacetate <=> H2O + Phosphoenolpyruvate + CO2 (R00345, EC 4.1.1.31). Catalysed by phosphoenolpyruvate carboxylase: ppc (P8A22_23435).
(4) Oxaloacetate <=> (S)-Malate. Reaction R00342 (P8A22_14930), as in step 7 of module M00011.
(5) (S)-Malate <=> Fumarate. Reaction R01082 (P8A22_13675), as in step 6 of module M00011.
(6) Fumarate <=> Succinate. Reaction R02164 or R00402.
(7) Succinate <=> Succinyl-CoA. Reaction R00405 (sucD, sucC), as in step 4 of module M00011.
(8) Succinyl-CoA <=> 2-Oxoglutarate. Reaction R01197 (P8A22_15990, P8A22_15995), as in the alternative to steps 1-2 of module M00011.
(9) 2-Oxoglutarate <=> Isocitrate. Reaction R00267.
(10) Isocitrate <=> cis-Aconitate. Reaction R01900 (acnA), as in step 2 of module M00010.
(11) cis-Aconitate <=> Citrate. Reaction R01325 (acnA), as in step 2 of module M00010.
(12) Citrate <=> (3S)-Citryl-CoA. Reaction R01322.
(13) (3S)-Citryl-CoA <=> Oxaloacetate + Acetyl-CoA. Reaction R00354.

## Shikimate pathway, phosphoenolpyruvate + erythrose-4P => chorismate (module M00022, partly present)
(1) Phosphoenolpyruvate + D-Erythrose 4-phosphate <=> 2-Dehydro-3-deoxy-D-arabino-heptonate 7-phosphate. Phosphoenolpyruvate + D-Erythrose 4-phosphate + H2O <=> 2-Dehydro-3-deoxy-D-arabino-heptonate 7-phosphate + Orthophosphate (R01826, EC 2.5.1.54). Catalysed by 3-deoxy-7-phosphoheptulonate synthase: P8A22_28655.
(2) 2-Dehydro-3-deoxy-D-arabino-heptonate 7-phosphate <=> 3-Dehydroquinate. 2-Dehydro-3-deoxy-D-arabino-heptonate 7-phosphate <=> 3-Dehydroquinate + Orthophosphate (R03083, EC 4.2.3.4). Catalysed by shikimate kinase / 3-dehydroquinate synthase: aroB (P8A22_32575).
(3) 3-Dehydroquinate <=> 3-Dehydroshikimate. 3-Dehydroquinate <=> 3-Dehydroshikimate + H2O (R03084, EC 4.2.1.10). Catalysed by 3-dehydroquinate dehydratase II: aroQ (P8A22_32580).
(4) 3-Dehydroshikimate <=> Shikimate. Reaction R02413.
(5) Shikimate <=> Shikimate 3-phosphate. ATP + Shikimate <=> ADP + Shikimate 3-phosphate (R02412, EC 2.7.1.71). Catalysed by shikimate kinase / 3-dehydroquinate synthase: aroB.
(6) Shikimate 3-phosphate <=> 5-O-(1-Carboxyvinyl)-3-phosphoshikimate. Phosphoenolpyruvate + Shikimate 3-phosphate <=> Orthophosphate + 5-O-(1-Carboxyvinyl)-3-phosphoshikimate (R03460, EC 2.5.1.19). Catalysed by 3-phosphoshikimate 1-carboxyvinyltransferase: aroA (P8A22_10060), aroA (P8A22_12735).
(7) 5-O-(1-Carboxyvinyl)-3-phosphoshikimate <=> Chorismate. 5-O-(1-Carboxyvinyl)-3-phosphoshikimate <=> Chorismate + Orthophosphate (R01714, EC 4.2.3.5). Catalysed by chorismate synthase: aroC (P8A22_32570).

## Tryptophan biosynthesis, chorismate => tryptophan (module M00023, partly present)
(1) Chorismate <=> Anthranilate. Chorismate + Ammonia <=> Anthranilate + Pyruvate + H2O (R00985, EC 4.1.3.27). Catalysed by anthranilate synthase component I: P8A22_29075. Alternatively: Chorismate + L-Glutamine <=> Anthranilate + Pyruvate + L-Glutamate (R00986, EC 4.1.3.27). Catalysed by anthranilate synthase component I: P8A22_29075.
(2) Anthranilate <=> N-(5-Phospho-D-ribosyl)anthranilate. N-(5-Phospho-D-ribosyl)anthranilate + Diphosphate <=> Anthranilate + 5-Phospho-alpha-D-ribose 1-diphosphate (R01073, EC 2.4.2.18). Catalysed by anthranilate phosphoribosyltransferase: trpD (P8A22_28520).
(3) N-(5-Phospho-D-ribosyl)anthranilate <=> 1-(2-Carboxyphenylamino)-1-deoxy-D-ribulose 5-phosphate (R03509, EC 5.3.1.24). Catalysed by phosphoribosyl isomerase A: priA.
(4) 1-(2-Carboxyphenylamino)-1-deoxy-D-ribulose 5-phosphate <=> Indoleglycerol phosphate. 1-(2-Carboxyphenylamino)-1-deoxy-D-ribulose 5-phosphate <=> Indoleglycerol phosphate + CO2 + H2O (R03508, EC 4.1.1.48). Catalysed by indole-3-glycerol phosphate synthase: trpC (P8A22_29095).
(5) Indoleglycerol phosphate <=> L-Tryptophan. L-Serine + Indoleglycerol phosphate <=> L-Tryptophan + D-Glyceraldehyde 3-phosphate + H2O (R02722, EC 4.2.1.20). Catalysed by tryptophan synthase alpha chain: trpA (P8A22_29110); tryptophan synthase beta chain: trpB (P8A22_29105).

## Siroheme biosynthesis, glutamyl-tRNA => siroheme (module M00846, partly present)
(1) L-Glutamyl-tRNA(Glu) <=> (S)-4-Amino-5-oxopentanoate. Reaction R04109.
(2) (S)-4-Amino-5-oxopentanoate <=> 5-Aminolevulinate. Reaction R02272.
(3) 5-Aminolevulinate <=> Porphobilinogen. Reaction R00036 (hemB), as in step 4 of module M00121.
(4) Porphobilinogen <=> Hydroxymethylbilane. Reaction R00084 (hemC), as in step 5 of module M00121.
(5) Hydroxymethylbilane <=> Uroporphyrinogen III. Reaction R03165.
(6) Uroporphyrinogen III <=> Precorrin 2. 2 S-Adenosyl-L-methionine + Uroporphyrinogen III <=> 2 S-Adenosyl-L-homocysteine + Precorrin 2 (R03194, EC 2.1.1.107). Catalysed by uroporphyrin-III C-methyltransferase / precorrin-2 dehydrogenase / sirohydrochlorin ferrochelatase: cobA (P8A22_32195).
(7) Precorrin 2 <=> Sirohydrochlorin. Precorrin 2 + NAD+ <=> Sirohydrochlorin + NADH + H+ (R03947, EC 1.3.1.76). Catalysed by uroporphyrin-III C-methyltransferase / precorrin-2 dehydrogenase / sirohydrochlorin ferrochelatase: cobA.
(8) Sirohydrochlorin <=> Siroheme. Siroheme + 2 H+ <=> Fe2+ + Sirohydrochlorin (R02864, EC 4.99.1.4). Catalysed by uroporphyrin-III C-methyltransferase / precorrin-2 dehydrogenase / sirohydrochlorin ferrochelatase: cobA.

## Guanine ribonucleotide biosynthesis, IMP => GDP,GTP (module M00050, partly present)
(1) IMP <=> Xanthosine 5'-phosphate. Reaction R01130.
(2) Xanthosine 5'-phosphate <=> GMP. ATP + Xanthosine 5'-phosphate + Ammonia <=> AMP + Diphosphate + GMP (R01230, EC 6.3.5.2). Catalysed by GMP synthase (glutamine-hydrolysing): guaA (P8A22_15095). Alternatively: ATP + Xanthosine 5'-phosphate + L-Glutamine + H2O <=> AMP + Diphosphate + GMP + L-Glutamate (R01231, EC 6.3.5.2). Catalysed by GMP synthase (glutamine-hydrolysing): guaA.
(3) GMP <=> GDP. ATP + GMP <=> ADP + GDP (R00332, EC 2.7.4.8). Catalysed by guanylate kinase: gmk (P8A22_32655).
(4) GDP <=> GTP. ATP + GDP <=> ADP + GTP (R00330, EC 2.7.4.6). Catalysed by nucleoside-diphosphate kinase: ndk.

## Deoxyribonucleotide biosynthesis, ADP/GDP/CDP/UDP => dATP/dGTP/dCTP/dUTP (module M00053, partly present)
(1) ADP <=> dADP. Reaction R02017.
(2) dADP <=> dATP. ATP + dADP <=> ADP + dATP (R01137, EC 2.7.4.6). Catalysed by nucleoside-diphosphate kinase: ndk.
(3) New starting compound: GDP <=> dGDP. Reaction R02019.
(4) dGDP <=> dGTP. ATP + dGDP <=> ADP + dGTP (R01857, EC 2.7.4.6). Catalysed by nucleoside-diphosphate kinase: ndk.
(5) New starting compound: CDP <=> dCDP. Reaction R02024.
(6) dCDP <=> dCTP. ATP + dCDP <=> ADP + dCTP (R02326, EC 2.7.4.6). Catalysed by nucleoside-diphosphate kinase: ndk.
(7) New starting compound: UDP <=> dUDP. Reaction R02018.
(8) dUDP <=> dUTP. Reaction R02331 (ndk), as in step 2 of module M00938.

## Trehalose biosynthesis, D-glucose-1P => trehalose (module M00565, partly present)
(1) D-Glucose 1-phosphate <=> ADP-glucose. Reaction R00948.
(2) ADP-glucose <=> Amylose. Reaction R02421.
(3) Amylose <=> Starch (R02110, EC 2.4.1.18). Catalysed by 1,4-alpha-glucan branching enzyme: glgB (P8A22_11620).
(4) Starch <=> Maltodextrin. Starch + n H2O <=> (n+1) Maltodextrin (R11261, EC 3.2.1.68). Catalysed by isoamylase: glgX (P8A22_07375), glgX (P8A22_11545).
(5) Maltodextrin <=> 1-alpha-D-[(1->4)-alpha-D-Glucosyl](n-1)-alpha-D-glucopyranoside (R01824, EC 5.4.99.15). Catalysed by (1->4)-alpha-D-glucan 1-alpha-D-glucosylmutase: treY (P8A22_07380).
(6) 1-alpha-D-[(1->4)-alpha-D-Glucosyl](n-1)-alpha-D-glucopyranoside <=> alpha,alpha-Trehalose. 1-alpha-D-[(1->4)-alpha-D-Glucosyl](n-1)-alpha-D-glucopyranoside + H2O <=> alpha,alpha-Trehalose + Maltodextrin (R11256, EC 3.2.1.141). Catalysed by maltooligosyltrehalose trehalohydrolase: treZ (P8A22_07485).

## Menaquinone biosynthesis, modified futalosine pathway (module M00931, partly present)
(1) Chorismate <=> 3-[(1-Carboxyvinyl)oxy]benzoate. Chorismate <=> 3-[(1-Carboxyvinyl)oxy]benzoate + H2O (R10666, EC 4.2.1.151). Catalysed by chorismate dehydratase: P8A22_16265.
(2) 3-[(1-Carboxyvinyl)oxy]benzoate <=> 6-Amino-6-deoxyfutalosine. S-Adenosyl-L-methionine + 3-[(1-Carboxyvinyl)oxy]benzoate + H2O <=> 6-Amino-6-deoxyfutalosine + L-Methionine + HCO3- (R10667, EC 2.5.1.120). Catalysed by aminodeoxyfutalosine synthase: mqnE (P8A22_22565).
(3) 6-Amino-6-deoxyfutalosine <=> Dehypoxanthine futalosine. Reaction R10668.
(4) Dehypoxanthine futalosine <=> Cyclic dehypoxanthine futalosine. Dehypoxanthine futalosine + S-Adenosyl-L-methionine <=> Cyclic dehypoxanthine futalosine + 5'-Deoxyadenosine + L-Methionine (R08588, EC 1.21.98.1). Catalysed by cyclic dehypoxanthinyl futalosine synthase: mqnC (P8A22_16255).
(5) Cyclic dehypoxanthine futalosine <=> 1,4-Dihydroxy-6-naphthoate. Cyclic dehypoxanthine futalosine <=> 1,4-Dihydroxy-6-naphthoate + Glycerone (R08589, EC 4.1.99.29). Catalysed by 5,8-dihydroxy-2-naphthoate synthase: P8A22_17155.

## Adenine ribonucleotide degradation, AMP => Urate (module M00958, partly present)
(1) AMP <=> IMP. Reaction R00181.
(2) IMP <=> Inosine. Reaction R01126.
(3) From the substrate of step 1: AMP <=> Adenosine. Reaction R00183.
(4) Adenosine <=> Inosine. Adenosine + H2O <=> Inosine + Ammonia (R01560, EC 3.5.4.4). Catalysed by adenosine deaminase: P8A22_21330; purine-nucleoside/S-methyl-5'-thioadenosine phosphorylase / adenosine deaminase: pgeF (P8A22_28845).
(5) Inosine <=> Hypoxanthine. Inosine + Orthophosphate <=> Hypoxanthine + alpha-D-Ribose 1-phosphate (R01863, EC 2.4.2.1). Catalysed by purine-nucleoside/S-methyl-5'-thioadenosine phosphorylase / adenosine deaminase: pgeF.
(6) Hypoxanthine <=> Xanthine. Hypoxanthine + NAD+ + H2O <=> Xanthine + NADH + H+ (R01768, EC 1.17.1.4). Catalysed by xanthine dehydrogenase YagR molybdenum-binding subunit: P8A22_02020; xanthine dehydrogenase YagS FAD-binding subunit: P8A22_02025; xanthine dehydrogenase YagT iron-sulfur-binding subunit: P8A22_02030.
(7) Xanthine <=> Urate. Reaction R02103 (P8A22_02020, P8A22_02025, P8A22_02030), as in step 1 of module M00546.

## Ergothioneine biosynthesis, bacteria, histidine => ergothioneine (module M01062, partly present)
(1) L-Glutamate + L-Cysteine <=> gamma-L-Glutamyl-L-cysteine. ATP + L-Glutamate + L-Cysteine <=> ADP + Orthophosphate + gamma-L-Glutamyl-L-cysteine (R00894, EC 6.3.2.2). Catalysed by glutamate---cysteine ligase: egtA (P8A22_02835).
(2) New starting compound: L-Histidine <=> Hercynine. L-Histidine + 3 S-Adenosyl-L-methionine + H+ <=> Hercynine + 3 S-Adenosyl-L-homocysteine (R01169, EC 2.1.1.44). Catalysed by L-histidine Nalpha-methyltransferase: egtD (P8A22_02850).
(3) gamma-L-Glutamyl-L-cysteine + Hercynine <=> gamma-L-Glutamyl-S-(hercyn-2-yl)-L-cysteine S-oxide. Hercynine + gamma-L-Glutamyl-L-cysteine + Oxygen <=> gamma-L-Glutamyl-S-(hercyn-2-yl)-L-cysteine S-oxide + H2O (R11013, EC 1.14.99.50). Catalysed by gamma-glutamyl hercynylcysteine S-oxide synthase: egtB (P8A22_02840).
(4) gamma-L-Glutamyl-S-(hercyn-2-yl)-L-cysteine S-oxide <=> S-(Hercyn-2-yl)-L-cysteine S-oxide. gamma-L-Glutamyl-S-(hercyn-2-yl)-L-cysteine S-oxide + H2O <=> S-(Hercyn-2-yl)-L-cysteine S-oxide + L-Glutamate (R11021, EC 3.5.1.118). Catalysed by gamma-glutamyl hercynylcysteine S-oxide hydrolase: egtC (P8A22_02845).
(5) S-(Hercyn-2-yl)-L-cysteine S-oxide <=> Ergothioneine. Reaction R11023.

## Methionine degradation (module M00035, partly present)
(1) L-Methionine <=> S-Adenosyl-L-methionine. Orthophosphate + Diphosphate + S-Adenosyl-L-methionine <=> ATP + L-Methionine + H2O (R00177, EC 2.5.1.6). Catalysed by S-adenosylmethionine synthetase: metK (P8A22_32670).
(2) S-Adenosyl-L-methionine <=> S-Adenosyl-L-homocysteine. S-Adenosyl-L-methionine + DNA cytosine <=> S-Adenosyl-L-homocysteine + 5-Methylcytosine in DNA (R04858, EC 2.1.1.37). Catalysed by DNA (cytosine-5)-methyltransferase 1: dcm (P8A22_24980).
(3) S-Adenosyl-L-homocysteine <=> L-Homocysteine. S-Adenosyl-L-homocysteine + H2O <=> Adenosine + L-Homocysteine (R00192, EC 3.13.2.1). Catalysed by adenosylhomocysteinase: ahcY (P8A22_24130).
(4) L-Serine + L-Homocysteine <=> L-Cystathionine. Reaction R01290.

## Pyrimidine ribonucleotide biosynthesis, UMP => UDP/UTP,CDP/CTP (module M00052, partly present)
(1) UMP <=> UDP. ATP + UMP <=> ADP + UDP (R00158, EC 2.7.4.22). Catalysed by uridylate kinase: pyrH (P8A22_10260).
(2) UDP <=> UTP. ATP + UDP <=> ADP + UTP (R00156, EC 2.7.4.6). Catalysed by nucleoside-diphosphate kinase: ndk.
(3) UTP <=> CTP. Reaction R00571 or R00573.
(4) CTP <=> CDP. ATP + CDP <=> ADP + CTP (R00570, EC 2.7.4.6). Catalysed by nucleoside-diphosphate kinase: ndk.

## Tyrosine degradation, tyrosine => homogentisate (module M00044, partly present)
(1) L-Tyrosine <=> 3-(4-Hydroxyphenyl)pyruvate. Reaction R00734 or R00729.
(2) 3-(4-Hydroxyphenyl)pyruvate <=> Homogentisate. 3-(4-Hydroxyphenyl)pyruvate + Oxygen <=> Homogentisate + CO2 (R02521, EC 1.13.11.27). Catalysed by 4-hydroxyphenylpyruvate dioxygenase: hppD (P8A22_24585).
(3) Homogentisate <=> 4-Maleylacetoacetate. Homogentisate + Oxygen <=> 4-Maleylacetoacetate (R02519, EC 1.13.11.5). Catalysed by homogentisate 1,2-dioxygenase: hmgA (P8A22_31125).
(4) 4-Maleylacetoacetate <=> 4-Fumarylacetoacetate. Reaction R03181.
(5) 4-Fumarylacetoacetate <=> Acetoacetate + Fumarate. Acetoacetate + Fumarate <=> 4-Fumarylacetoacetate + H2O (R01364, EC 3.7.1.2). Catalysed by fumarylacetoacetase: fahA (P8A22_16090).

## NAD biosynthesis, aspartate => quinolinate => NAD (module M00115, partly present)
(1) L-Aspartate <=> Iminoaspartate. Reaction R00481 or R07410 or R07407.
(2) Iminoaspartate <=> Quinolinate. Quinolinate + 2 H2O + Orthophosphate <=> Iminoaspartate + Glycerone phosphate (R04292, EC 2.5.1.72). Catalysed by quinolinate synthase: nadA (P8A22_28445).
(3) Quinolinate <=> Nicotinate D-ribonucleotide. Nicotinate D-ribonucleotide + Diphosphate + CO2 <=> Quinolinate + 5-Phospho-alpha-D-ribose 1-diphosphate (R03348, EC 2.4.2.19). Catalysed by nicotinate-nucleotide pyrophosphorylase (carboxylating): nadC (P8A22_22005).
(4) Nicotinate D-ribonucleotide <=> Deamino-NAD+. ATP + Nicotinate D-ribonucleotide <=> Diphosphate + Deamino-NAD+ (R03005, EC 2.7.7.18). Catalysed by nicotinate-nucleotide adenylyltransferase: nadD (P8A22_26440).
